One subsystem of AGORA2 Lactobacillus helveticus R0052, a genome-scale metabolic model of Lactobacillus helveticus R0052, version 2.01: 3 reactions and 3 genes.
Reactions are grouped by the subsystem they have in other AGORA2 strains.

reaction | equation | compartment | EC | gene rule | PMID
CMP-N-acetylneuraminate:alpha-N-acetylneuraminyl-2,3-beta-D-galactoside alpha-2,8-N-acetylneuraminyltransferase | CMP-N-acetyl-beta-neuraminate(2-) + alpha-N-acetylneuraminosyl-(2->3)-beta-D-galactosyl-(1->4)-beta-D-glucosylceramide(1-) ⇌ CMP + GD3 + H+ | cytoplasm | - | R0052_RS04060 | -
CMP-N-acetylneuraminate:alpha-N-acetylneuraminyl-2,3-beta-D-galactoside alpha-2,8-N-acetylneuraminyltransferase | alpha-N-Acetylneuraminyl-2,3-beta-D-galactosyl-R + CMP-N-acetyl-beta-neuraminate(2-) ⇌ alpha-N-Acetylneuraminyl-2,8-alpha-N-acetylneuraminyl-2,3-beta-D- galactosyl-R + CMP + H+ | cytoplasm | - | R0052_RS04060 | -
D-Galactosyl-N-acetyl-D-galactosaminyl-(N-acetylneuraminyl)-D- galactosyl-D-glucosylceramide galactohydrolase | ganglioside GM1 + H2O ⇌ N-Acetyl-D-galactosaminyl-1,4-beta-N-acetylneuraminyl-2,3-alpha-D- galactosyl-1,4-beta-D-glucosylceramide + D-Galactose | cytoplasm | - | AADV52_RS01125 [WP_014563269.1] or AADV52_RS01120 [WP_014563268.1] | -

Genes: R0052_RS04060, AADV52_RS01125, AADV52_RS01120

Subsystem: N-glycan degradation